EcuniculiEC2 (maureencarey/paradigm): Purine and Pyrimidine Biosynthesis
Organism: an organism or community that the file does not name
3 reactions and 5 genes.
The model file names no subsystems; reactions are grouped by the subsystem or pathway that their identifiers have in BiGG, VMH, KEGG or MetaCyc, so a group may be only a fragment of its pathway.

1. CTP synthase (glutamine), EC 6.3.4.2
   ATP + L-Glutamine + H2O + UTP → ADP + CTP + L-Glutamate + 2 H+ + Phosphate  (cytosol)
   Genes: AEWQ_110870-t26_1-p1

2. Guanylate kinase  GMPdATP, EC 2.7.4.8
   DATP + GMP → DADP + GDP  (cytosol)
   Genes: AEWQ_011050-t26_1-p1

3. YUMP synthetase
   Alpha-D-Ribose 5-phosphate + Uracil → H2O + Pseudouridine 5 phosphate C9H11N2O9P  (cytosol)
   Genes: AEWQ_040820-t26_1-p1 or AEWQ_051020-t26_1-p1 or AEWQ_111610-t26_1-p1